Pathway: Exopolysaccharide biosynthesis - Bifidobacterium adolescentis 22L
KEGG pathway badl00543
Organism: Bifidobacterium adolescentis 22L (Prokaryotes > Bacteria > Actinomycetota > Bifidobacterium)
The steps and any description are KEGG's general ones. This genome's genes are matched to them by orthology.
Class: Metabolism > Glycan biosynthesis and metabolism

Extracellular polysaccharides or exopolysaccharides (EPS) are diverse macromolecules synthesized by microorganisms and secreted into the surrounding environment. Major parts of biofilms for bacterial communities are formed by exopolysaccharides, such as colonic acid, alginate, Psl polysaccharide, poly-N-acetyl-glucosamine and vibrio polysaccharide. Other examples of EPSs include amylovoran and stewartan in plant-pathogenic bacteria, as well as industrially used xanthan.

Genes:
BADO_0464: glycosyl transferase, group 4 family protein [K02851; EC 2.7.8.33, 2.7.8.35]
